Organism: Pseudomonas aeruginosa
Category: Metabolite Pathway / Metabolic
Propagated by homology from SMP0001673

## Steps
1. Dihydroxyacetone phosphate + Hydrogen Ion + NADPH => NADP + Glycerol 3-phosphate; catalyst: glycerol-3-phosphate dehydrogenase (aerobic); EC 1.1.1.94
2. CDP-DG(17:0cycw7/17:0cycw7) + Glycerol 3-phosphate => Cytidine monophosphate + Hydrogen Ion + PGP(17:0cycw7/17:0cycw7); EC 2.7.8.5
3. Water + PGP(17:0cycw7/17:0cycw7) => PG(17:0cycw7/17:0cycw7) + Phosphate; catalyst: phosphatidylglycerophosphatase
4. PG(17:0cycw7/15:0cycw5) + PG(17:0cycw7/17:0cycw7) => Glycerol + CL(17:0cycw7/15:0cycw5/17:0cycw7/17:0cycw7); catalyst: cardiolipin synthase (clsA); EC 2.7.8.-
5. 9,10-Methylenehexadecanoyl-CoA + Glycerol 3-phosphate => Coenzyme A + LPA(17:0cycw7/0:0); catalyst: Glycerol-3-phosphate acyltransferase (plsB)
6. LPA(17:0cycw7/0:0) + 9,10-Methylenetetradecanoyl-CoA => Coenzyme A + PA(17:0cycw7/15:0cycw5)
7. Cytidine triphosphate + Hydrogen Ion + PA(17:0cycw7/15:0cycw5) => CDP-DG(17:0cycw7/15:0cycw5) + Pyrophosphate
8. L-Serine + CDP-DG(17:0cycw7/15:0cycw5) => Cytidine monophosphate + Hydrogen Ion + PS(17:0cycw7/15:0cycw5)
9. Hydrogen Ion + PS(17:0cycw7/15:0cycw5) => Carbon dioxide + PE(17:0cycw7/15:0cycw5); catalyst: Phosphatidylserine decarboxylase proenzyme (psd)
10. PG(17:0cycw7/17:0cycw7) + PE(17:0cycw7/15:0cycw5) => Ethanolamine + CL(17:0cycw7/15:0cycw5/17:0cycw7/17:0cycw7)
11. LPA(17:0cycw7/0:0) + acyl-[acp] => a holo-[acyl-carrier protein] + PA(17:0cycw7/15:0cycw5); EC 2.3.1.51
12. acyl-[acp] + Glycerol 3-phosphate => LPA(17:0cycw7/0:0) + a holo-[acyl-carrier protein]; catalyst: Glycerol-3-phosphate acyltransferase (plsB); EC 2.3.1.15

## Linked pathways
Glycolysis and Pyruvate Dehydrogenase (SMP0000807) via Dihydroxyacetone phosphate

## Proteins
Cardiolipin synthase A (clsA, B7V5T6); acyl-[acp]; Phosphatidylserine decarboxylase proenzyme (psd, A6VD70); Glycerol-3-phosphate acyltransferase (plsB, B7V2U0)

## Metabolites
9,10-Methylenehexadecanoyl-CoA; 9,10-Methylenetetradecanoyl-CoA; CDP-DG(17:0cycw7/15:0cycw5); CDP-DG(17:0cycw7/17:0cycw7); CL(17:0cycw7/15:0cycw5/17:0cycw7/17:0cycw7); Carbon dioxide; Coenzyme A; Cytidine monophosphate; Cytidine triphosphate; Dihydroxyacetone phosphate; Ethanolamine; Glycerol; Glycerol 3-phosphate; Hydrogen Ion; L-Serine; LPA(17:0cycw7/0:0); NADP; NADPH; PA(17:0cycw7/15:0cycw5); PE(17:0cycw7/15:0cycw5); PG(17:0cycw7/15:0cycw5); PG(17:0cycw7/17:0cycw7); PGP(17:0cycw7/17:0cycw7); PS(17:0cycw7/15:0cycw5); Phosphate; Pyrophosphate; Water; a holo-[acyl-carrier protein]

## Summary
Phospholipids are membrane components in P. aeruginosa. All phospholipids contain sn-glycerol-3-phosphate esterified with fatty acids at the sn-1 and sn-2 positions. The reaction starts from a glycerone phosphate (dihydroxyacetone phosphate) produced in glycolysis. The glycerone phosphate is transformed into an sn-glycerol 3-phosphate (glycerol 3 phosphate) by NADPH-driven glycerol-3-phosphate dehydrogenase. sn-Glycerol 3-phosphate is transformed to a 1-acyl-sn-glycerol 3-phosphate (lysophosphatidic acid). This can be achieved by an sn-glycerol-3-phosphate acyltransferase that interacts either with a long-chain acyl-CoA or with an acyl-[acp]. The 1-acyl-sn-glycerol 3-phosphate is transformed into a 1,2-diacyl-sn-glycerol 3-phosphate (phosphatidic acid) through a 1-acylglycerol-3-phosphate O-acyltransferase. This compound is then converted into a CPD-diacylglycerol through a CTP phosphatidate cytididyltransferase. CPD-diacylglycerol can be transformed either into an L-1-phosphatidylserine or an L-1-phosphatidylglycerol-phosphate through a phosphatidylserine synthase or a phosphatidylglycerophosphate synthase, respectively. The L-1-phosphatidylserine transforms into L-1-phosphatidylethanolamine through a phosphatidylserine decarboxylase. On the other hand, L-1-phosphatidylglycerol-phosphate gets transformed into an L-1-phosphatidyl-glycerol through a phosphatidylglycerophosphatase. These 2 products combine to produce a cardiolipin and an ethanolamine. The L-1 phosphatidyl-glycerol can also interact with cardiolipin synthase resulting in a glycerol and a cardiolipin.

## References
PMID 17038190, PMID 28767643, PMID 8654980, PMID 10984043, PMID 19047519

Pathway: Phospholipid Biosynthesis CL(17:0cycw7/15:0cycw5/17:0cycw7/17:0cycw7) (SMP0121983, PW123291)